Model Exported from COBRA Toolbox (emilpaulitz/PCM): MetaCyc:glutamate-glutamine shuttle
Organism: an organism or community that the file does not name
4 reactions and 4 genes.

reaction | equation | compartment | EC | gene rule | PMID
Gln synthetase | Adenosine 5-triphosphate + Glutamate + Ammonia + 1.55063 prot_G01522 => Adenosine 5-diphosphate + Orthophosphate + Glutamine + H+, proton | chloroplast | 6.3.1.2 | ATAre_6_5G35690 | -
L-glutamate:ferredoxin oxidoreductase (transaminating) | alpha-Ketoglutarate, 2-Oxoglutarate + Glutamine + 2 H+, proton + 2 Reduced ferredoxin + 0.30047 prot_G00590 => 2 Glutamate + 2 Oxidized ferredoxin | chloroplast | 1.4.7.1 | ATAre_6_2G39970 | -
L-glutamate:ferredoxin oxidoreductase (transaminating) | alpha-Ketoglutarate, 2-Oxoglutarate + Glutamine + 2 H+, proton + 2 Reduced ferredoxin + 0.298901 prot_G01358 => 2 Glutamate + 2 Oxidized ferredoxin | chloroplast | 1.4.7.1 | ATAre_6_5G13010 | -
L-glutamate:ferredoxin oxidoreductase (transaminating) | alpha-Ketoglutarate, 2-Oxoglutarate + Glutamine + 2 H+, proton + 2 Reduced ferredoxin + 0.409446 prot_G01395 => 2 Glutamate + 2 Oxidized ferredoxin | chloroplast | 1.4.7.1 | ATAre_6_5G51700 | -

Genes: ATAre_6_5G35690, ATAre_6_2G39970, ATAre_6_5G13010, ATAre_6_5G51700